Pathway: Biosynthesis of secondary metabolites - Rathayibacter rathayi (part 1 of 2)
KEGG pathway rry01110
Organism: Rathayibacter rathayi (Prokaryotes > Bacteria > Actinomycetota > Rathayibacter)
Derived from the reference map by orthology, which does not show that the pathway is active here.
Class: Pathway map

## Valine/isoleucine biosynthesis, pyruvate => valine / 2-oxobutanoate => isoleucine (module M00019, complete in this genome)
1. Pyruvate <=> (S)-2-Acetolactate. (S)-2-Acetolactate + CO2 <=> 2 Pyruvate (R00226, EC 2.2.1.6). Catalysed by acetolactate synthase I/II/III large subunit: C1O28_03750; acetolactate synthase I/III small subunit: C1O28_03755.
2. (S)-2-Acetolactate <=> 3-Hydroxy-3-methyl-2-oxobutanoic acid (R05071, EC 1.1.1.86). Catalysed by ketol-acid reductoisomerase: C1O28_03760.
3. 3-Hydroxy-3-methyl-2-oxobutanoic acid <=> (R)-2,3-Dihydroxy-3-methylbutanoate. (R)-2,3-Dihydroxy-3-methylbutanoate + NADP+ <=> 3-Hydroxy-3-methyl-2-oxobutanoic acid + NADPH + H+ (R04440, EC 1.1.1.86). Catalysed by ketol-acid reductoisomerase: C1O28_03760.
* Alternative to steps 2-3: (S)-2-Acetolactate => (R)-2,3-Dihydroxy-3-methylbutanoate. (R)-2,3-Dihydroxy-3-methylbutanoate + NADP+ <=> (S)-2-Acetolactate + NADPH + H+ (R04439, EC 1.1.1.86). Catalysed by ketol-acid reductoisomerase: C1O28_03760.
4. (R)-2,3-Dihydroxy-3-methylbutanoate <=> 3-Methyl-2-oxobutanoic acid. (R)-2,3-Dihydroxy-3-methylbutanoate <=> 3-Methyl-2-oxobutanoic acid + H2O (R04441, EC 4.2.1.9). Catalysed by dihydroxy-acid dehydratase: ilvD (C1O28_03745).
5. 3-Methyl-2-oxobutanoic acid <=> L-Valine. L-Valine + 2-Oxoglutarate <=> 3-Methyl-2-oxobutanoic acid + L-Glutamate (R01214, EC 2.6.1.42). Catalysed by branched-chain amino acid aminotransferase: C1O28_03835.
6. New starting compound: 2-Oxobutanoate <=> (S)-2-Aceto-2-hydroxybutanoate. Pyruvate + 2-Oxobutanoate <=> (S)-2-Aceto-2-hydroxybutanoate + CO2 (R08648, EC 2.2.1.6). Catalysed by acetolactate synthase I/II/III large subunit: C1O28_03750; acetolactate synthase I/III small subunit: C1O28_03755.
7. (S)-2-Aceto-2-hydroxybutanoate <=> (R)-3-Hydroxy-3-methyl-2-oxopentanoate (R05069, EC 1.1.1.86). Catalysed by ketol-acid reductoisomerase: C1O28_03760.
8. (R)-3-Hydroxy-3-methyl-2-oxopentanoate <=> (R)-2,3-Dihydroxy-3-methylpentanoate. (R)-2,3-Dihydroxy-3-methylpentanoate + NADP+ <=> (R)-3-Hydroxy-3-methyl-2-oxopentanoate + NADPH + H+ (R05068, EC 1.1.1.86). Catalysed by ketol-acid reductoisomerase: C1O28_03760.
9. (R)-2,3-Dihydroxy-3-methylpentanoate <=> (S)-3-Methyl-2-oxopentanoic acid. (R)-2,3-Dihydroxy-3-methylpentanoate <=> (S)-3-Methyl-2-oxopentanoic acid + H2O (R05070, EC 4.2.1.9). Catalysed by dihydroxy-acid dehydratase: ilvD.
10. (S)-3-Methyl-2-oxopentanoic acid <=> L-Isoleucine. L-Isoleucine + 2-Oxoglutarate <=> (S)-3-Methyl-2-oxopentanoic acid + L-Glutamate (R02199, EC 2.6.1.42). Catalysed by branched-chain amino acid aminotransferase: C1O28_03835.

## Histidine biosynthesis, PRPP => histidine (module M00026, complete in this genome)
1. 5-Phospho-alpha-D-ribose 1-diphosphate <=> 1-(5-Phospho-D-ribosyl)-ATP. 1-(5-Phospho-D-ribosyl)-ATP + Diphosphate <=> ATP + 5-Phospho-alpha-D-ribose 1-diphosphate (R01071, EC 2.4.2.17). Catalysed by ATP phosphoribosyltransferase: C1O28_05390.
2. 1-(5-Phospho-D-ribosyl)-ATP <=> Phosphoribosyl-AMP. 1-(5-Phospho-D-ribosyl)-ATP + H2O <=> Phosphoribosyl-AMP + Diphosphate (R04035, EC 3.6.1.31). Catalysed by phosphoribosyl-ATP pyrophosphohydrolase: C1O28_05385.
3. Phosphoribosyl-AMP <=> 5-(5-Phospho-D-ribosylaminoformimino)-1-(5-phosphoribosyl)-imidazole-4-carboxamide. Phosphoribosyl-AMP + H2O <=> 5-(5-Phospho-D-ribosylaminoformimino)-1-(5-phosphoribosyl)-imidazole-4-carboxamide (R04037, EC 3.5.4.19). Catalysed by phosphoribosyl-AMP cyclohydrolase: C1O28_05400.
4. 5-(5-Phospho-D-ribosylaminoformimino)-1-(5-phosphoribosyl)-imidazole-4-carboxamide <=> N-(5'-Phospho-D-1'-ribulosylformimino)-5-amino-1-(5''-phospho-D-ribosyl)-4-imidazolecarboxamide (R04640, EC 5.3.1.16). Catalysed by phosphoribosyl isomerase A: C1O28_04265.
5. N-(5'-Phospho-D-1'-ribulosylformimino)-5-amino-1-(5''-phospho-D-ribosyl)-4-imidazolecarboxamide <=> D-erythro-1-(Imidazol-4-yl)glycerol 3-phosphate. N-(5'-Phospho-D-1'-ribulosylformimino)-5-amino-1-(5''-phospho-D-ribosyl)-4-imidazolecarboxamide + L-Glutamine <=> D-erythro-1-(Imidazol-4-yl)glycerol 3-phosphate + 1-(5'-Phosphoribosyl)-5-amino-4-imidazolecarboxamide + L-Glutamate (R04558, EC 4.3.2.10). Catalysed by imidazole glycerol-phosphate synthase subunit HisF: C1O28_05395; imidazole glycerol-phosphate synthase subunit HisH: C1O28_04260.
6. D-erythro-1-(Imidazol-4-yl)glycerol 3-phosphate <=> 3-(Imidazol-4-yl)-2-oxopropyl phosphate. D-erythro-1-(Imidazol-4-yl)glycerol 3-phosphate <=> 3-(Imidazol-4-yl)-2-oxopropyl phosphate + H2O (R03457, EC 4.2.1.19). Catalysed by imidazoleglycerol-phosphate dehydratase: C1O28_04255.
7. 3-(Imidazol-4-yl)-2-oxopropyl phosphate <=> L-Histidinol phosphate. L-Histidinol phosphate + 2-Oxoglutarate <=> 3-(Imidazol-4-yl)-2-oxopropyl phosphate + L-Glutamate (R03243, EC 2.6.1.9). Catalysed by histidinol-phosphate aminotransferase: C1O28_04250, hisC (C1O28_14775).
8. L-Histidinol phosphate <=> L-Histidinol. L-Histidinol phosphate + H2O <=> L-Histidinol + Orthophosphate (R03013, EC 3.1.3.15). Catalysed by histidinol-phosphatase: C1O28_03675.
9. L-Histidinol <=> L-Histidinal. L-Histidinol + NAD+ <=> L-Histidinal + NADH + H+ (R03012, EC 1.1.1.23). Catalysed by histidinol dehydrogenase: hisD (C1O28_04935).
10. L-Histidinal <=> L-Histidine. L-Histidinal + H2O + NAD+ <=> L-Histidine + NADH + H+ (R01163, EC 1.1.1.23). Catalysed by histidinol dehydrogenase: hisD.

## C5 isoprenoid biosynthesis, non-mevalonate pathway (module M00096, complete in this genome)
1. D-Glyceraldehyde 3-phosphate + Pyruvate <=> 1-Deoxy-D-xylulose 5-phosphate. Pyruvate + D-Glyceraldehyde 3-phosphate <=> 1-Deoxy-D-xylulose 5-phosphate + CO2 (R05636, EC 2.2.1.7). Catalysed by 1-deoxy-D-xylulose-5-phosphate synthase: dxs (C1O28_06030).
2. 1-Deoxy-D-xylulose 5-phosphate <=> 2-C-Methyl-D-erythritol 4-phosphate. 2-C-Methyl-D-erythritol 4-phosphate + NADP+ <=> 1-Deoxy-D-xylulose 5-phosphate + NADPH + H+ (R05688, EC 1.1.1.267). Catalysed by 1-deoxy-D-xylulose-5-phosphate reductoisomerase: C1O28_08050.
3. 2-C-Methyl-D-erythritol 4-phosphate <=> 4-(Cytidine 5'-diphospho)-2-C-methyl-D-erythritol. 2-C-Methyl-D-erythritol 4-phosphate + CTP <=> 4-(Cytidine 5'-diphospho)-2-C-methyl-D-erythritol + Diphosphate (R05633, EC 2.7.7.60). Catalysed by 2-C-methyl-D-erythritol 4-phosphate cytidylyltransferase / 2-C-methyl-D-erythritol 2,4-cyclodiphosphate synthase: C1O28_02615.
4. 4-(Cytidine 5'-diphospho)-2-C-methyl-D-erythritol <=> 2-Phospho-4-(cytidine 5'-diphospho)-2-C-methyl-D-erythritol. 4-(Cytidine 5'-diphospho)-2-C-methyl-D-erythritol + ATP <=> 2-Phospho-4-(cytidine 5'-diphospho)-2-C-methyl-D-erythritol + ADP (R05634, EC 2.7.1.148). Catalysed by 4-diphosphocytidyl-2-C-methyl-D-erythritol kinase: C1O28_09465.
5. 2-Phospho-4-(cytidine 5'-diphospho)-2-C-methyl-D-erythritol <=> 2-C-Methyl-D-erythritol 2,4-cyclodiphosphate. 2-Phospho-4-(cytidine 5'-diphospho)-2-C-methyl-D-erythritol <=> 2-C-Methyl-D-erythritol 2,4-cyclodiphosphate + CMP (R05637, EC 4.6.1.12). Catalysed by 2-C-methyl-D-erythritol 4-phosphate cytidylyltransferase / 2-C-methyl-D-erythritol 2,4-cyclodiphosphate synthase: C1O28_02615.
6. 2-C-Methyl-D-erythritol 2,4-cyclodiphosphate <=> 1-Hydroxy-2-methyl-2-butenyl 4-diphosphate. 2-C-Methyl-D-erythritol 2,4-cyclodiphosphate + 2 Reduced ferredoxin <=> 1-Hydroxy-2-methyl-2-butenyl 4-diphosphate + H2O + 2 Oxidized ferredoxin (R08689, EC 1.17.7.1). Catalysed by (E)-4-hydroxy-3-methylbut-2-enyl-diphosphate synthase: C1O28_08040. Alternatively: 1-Hydroxy-2-methyl-2-butenyl 4-diphosphate + H2O + Oxidized flavodoxin <=> 2-C-Methyl-D-erythritol 2,4-cyclodiphosphate + Reduced flavodoxin (R10859, EC 1.17.7.3). Catalysed by (E)-4-hydroxy-3-methylbut-2-enyl-diphosphate synthase: C1O28_08040.
7. 1-Hydroxy-2-methyl-2-butenyl 4-diphosphate <=> Isopentenyl diphosphate. 1-Hydroxy-2-methyl-2-butenyl 4-diphosphate + 2 Reduced ferredoxin + 2 H+ <=> Isopentenyl diphosphate + 2 Oxidized ferredoxin + H2O (R05884, EC 1.17.7.4). Catalysed by 4-hydroxy-3-methylbut-2-en-1-yl diphosphate reductase: C1O28_08630.
8. Isopentenyl diphosphate <=> Dimethylallyl diphosphate (R01123, EC 5.3.3.2). Catalysed by isopentenyl-diphosphate Delta-isomerase: C1O28_00460.

## Threonine biosynthesis, aspartate => homoserine => threonine (module M00018, complete in this genome)
1. L-Aspartate <=> 4-Phospho-L-aspartate. ATP + L-Aspartate <=> ADP + 4-Phospho-L-aspartate (R00480, EC 2.7.2.4). Catalysed by aspartate kinase: C1O28_09855.
2. 4-Phospho-L-aspartate <=> L-Aspartate 4-semialdehyde. L-Aspartate 4-semialdehyde + Orthophosphate + NADP+ <=> 4-Phospho-L-aspartate + NADPH + H+ (R02291, EC 1.2.1.11). Catalysed by aspartate-semialdehyde dehydrogenase: C1O28_09850.
3. L-Aspartate 4-semialdehyde <=> L-Homoserine. L-Homoserine + NAD+ <=> L-Aspartate 4-semialdehyde + NADH + H+ (R01773, EC 1.1.1.3). Catalysed by homoserine dehydrogenase: C1O28_01730, C1O28_08300. Alternatively: L-Homoserine + NADP+ <=> L-Aspartate 4-semialdehyde + NADPH + H+ (R01775, EC 1.1.1.3). Catalysed by homoserine dehydrogenase: C1O28_01730, C1O28_08300.
4. L-Homoserine <=> O-Phospho-L-homoserine. ATP + L-Homoserine <=> ADP + O-Phospho-L-homoserine (R01771, EC 2.7.1.39). Catalysed by homoserine kinase: C1O28_08290.
5. O-Phospho-L-homoserine <=> L-Threonine. O-Phospho-L-homoserine + H2O <=> L-Threonine + Orthophosphate (R01466, EC 4.2.3.1). Catalysed by threonine synthase: C1O28_08295.

## Ornithine-ammonia cycle (module M00978, complete in this genome)
1. Ammonia <=> L-Glutamine. ATP + L-Glutamate + Ammonia <=> ADP + Orthophosphate + L-Glutamine (R00253, EC 6.3.1.2). Catalysed by glutamine synthetase: glnA (C1O28_06145), C1O28_06185.
2. L-Glutamine <=> Carbamoyl phosphate. 2 ATP + L-Glutamine + HCO3- + H2O <=> 2 ADP + Orthophosphate + L-Glutamate + Carbamoyl phosphate (R00575, EC 6.3.5.5). Catalysed by carbamoyl-phosphate synthase large subunit: carB (C1O28_05335); carbamoyl-phosphate synthase small subunit: C1O28_05330.
3. Carbamoyl phosphate <=> L-Citrulline. Carbamoyl phosphate + L-Ornithine <=> Orthophosphate + L-Citrulline (R01398, EC 2.1.3.3). Catalysed by ornithine carbamoyltransferase: argF (C1O28_04350).
4. L-Citrulline <=> N-(L-Arginino)succinate. ATP + L-Citrulline + L-Aspartate <=> AMP + Diphosphate + N-(L-Arginino)succinate (R01954, EC 6.3.4.5). Catalysed by argininosuccinate synthase: C1O28_04605.
5. N-(L-Arginino)succinate <=> L-Arginine. N-(L-Arginino)succinate <=> Fumarate + L-Arginine (R01086, EC 4.3.2.1). Catalysed by argininosuccinate lyase: argH (C1O28_04355).
6. L-Arginine <=> CO2 + Ammonia. L-Arginine + 2 H2O <=> L-Ornithine + CO2 + 2 Ammonia (R13308, EC 3.5.3.27). Catalysed by arginine dihydrolase: C1O28_12145.

## Leucine biosynthesis, 2-oxoisovalerate => 2-oxoisocaproate (module M00432, complete in this genome)
1. 3-Methyl-2-oxobutanoic acid + Acetyl-CoA <=> alpha-Isopropylmalate. alpha-Isopropylmalate + CoA <=> Acetyl-CoA + 3-Methyl-2-oxobutanoic acid + H2O (R01213, EC 2.3.3.13). Catalysed by 2-isopropylmalate synthase: C1O28_01955, leuA (C1O28_07280).
2. alpha-Isopropylmalate <=> (2R,3S)-3-Isopropylmalate. alpha-Isopropylmalate <=> 2-Isopropylmaleate + H2O (R03968, EC 4.2.1.33). Catalysed by 3-isopropylmalate/(R)-2-methylmalate dehydratase large subunit: leuC (C1O28_01935), leuC (C1O28_07775); 3-isopropylmalate/(R)-2-methylmalate dehydratase small subunit: leuD (C1O28_01930), leuD (C1O28_07770). Then: (2R,3S)-3-Isopropylmalate <=> 2-Isopropylmaleate + H2O (R04001, EC 4.2.1.33). Catalysed by 3-isopropylmalate/(R)-2-methylmalate dehydratase large subunit: leuC; 3-isopropylmalate/(R)-2-methylmalate dehydratase small subunit: leuD.
3. (2R,3S)-3-Isopropylmalate => 4-Methyl-2-oxopentanoate. (2R,3S)-3-Isopropylmalate + NAD+ <=> (2S)-2-Isopropyl-3-oxosuccinate + NADH + H+ (R04426, EC 1.1.1.85). Catalysed by 3-isopropylmalate dehydrogenase: C1O28_03830. Then: 4-Methyl-2-oxopentanoate + CO2 <=> (2S)-2-Isopropyl-3-oxosuccinate (R01652). Non-enzymatic.

## dTDP-L-Rha biosynthesis, Glc-1P => dTDP-L-Rha (module M00793, complete in this genome)
1. D-Glucose 1-phosphate <=> dTDP-glucose. dTTP + D-Glucose 1-phosphate <=> Diphosphate + dTDP-glucose (R02328, EC 2.7.7.24). Catalysed by glucose-1-phosphate thymidylyltransferase: rfbA (C1O28_08225), rfbA (C1O28_08235).
2. dTDP-glucose <=> dTDP-4-oxo-6-deoxy-D-glucose. dTDP-glucose <=> dTDP-4-oxo-6-deoxy-D-glucose + H2O (R06513, EC 4.2.1.46). Catalysed by dTDP-glucose 4,6-dehydratase: rfbB (C1O28_08230), rfbB (C1O28_08240), C1O28_09170.
3. dTDP-4-oxo-6-deoxy-D-glucose <=> dTDP-4-dehydro-beta-L-rhamnose (R06514, EC 5.1.3.13). Catalysed by dTDP-4-dehydrorhamnose 3,5-epimerase: C1O28_09195.
4. dTDP-4-dehydro-beta-L-rhamnose <=> dTDP-L-rhamnose. dTDP-L-rhamnose + NADP+ <=> dTDP-4-dehydro-beta-L-rhamnose + NADPH + H+ (R02777, EC 1.1.1.133). Catalysed by dTDP-4-dehydrorhamnose reductase: rfbD (C1O28_09200).

## C10-C20 isoprenoid biosynthesis, bacteria (module M00364, complete in this genome)
1. Dimethylallyl diphosphate + Isopentenyl diphosphate <=> Geranyl diphosphate. Dimethylallyl diphosphate + Isopentenyl diphosphate <=> Diphosphate + Geranyl diphosphate (R01658, EC 2.5.1.1). Catalysed by geranylgeranyl diphosphate synthase, type I: C1O28_04825; geranylgeranyl diphosphate synthase, type II: C1O28_00465.
2. Geranyl diphosphate + Isopentenyl diphosphate <=> trans,trans-Farnesyl diphosphate. Geranyl diphosphate + Isopentenyl diphosphate <=> Diphosphate + trans,trans-Farnesyl diphosphate (R02003, EC 2.5.1.10). Catalysed by geranylgeranyl diphosphate synthase, type I: C1O28_04825; geranylgeranyl diphosphate synthase, type II: C1O28_00465.
3. trans,trans-Farnesyl diphosphate + Isopentenyl diphosphate <=> Geranylgeranyl diphosphate. trans,trans-Farnesyl diphosphate + Isopentenyl diphosphate <=> Diphosphate + Geranylgeranyl diphosphate (R02061, EC 2.5.1.29). Catalysed by geranylgeranyl diphosphate synthase, type I: C1O28_04825; geranylgeranyl diphosphate synthase, type II: C1O28_00465.

## Cysteine biosynthesis, serine => cysteine (module M00021, complete in this genome)
1. L-Serine <=> O-Acetyl-L-serine. L-Serine + Acetyl-CoA <=> O-Acetyl-L-serine + CoA (R00586, EC 2.3.1.30). Catalysed by serine O-acetyltransferase: cysE (C1O28_10875).
2. O-Acetyl-L-serine + Hydrogen sulfide <=> L-Cysteine. O-Acetyl-L-serine + Hydrogen sulfide <=> L-Cysteine + Acetate (R00897, EC 2.5.1.47). Catalysed by cysteine synthase: cysK (C1O28_10880).

## Riboflavin biosynthesis, plants and bacteria, GTP => riboflavin/FMN/FAD (module M00125, partly present)
1. GTP <=> 2,5-Diamino-6-(5-phospho-D-ribosylamino)pyrimidin-4(3H)-one. GTP + 4 H2O <=> Formate + 2,5-Diamino-6-(5-phospho-D-ribosylamino)pyrimidin-4(3H)-one + 2 Orthophosphate (R00425, EC 3.5.4.25). Catalysed by 3,4-dihydroxy 2-butanone 4-phosphate synthase / GTP cyclohydrolase II: C1O28_09660.
2. 2,5-Diamino-6-(5-phospho-D-ribosylamino)pyrimidin-4(3H)-one <=> 5-Amino-6-(5'-phosphoribosylamino)uracil. 2,5-Diamino-6-(5-phospho-D-ribosylamino)pyrimidin-4(3H)-one + H2O <=> 5-Amino-6-(5'-phosphoribosylamino)uracil + Ammonia (R03459, EC 3.5.4.26). Catalysed by diaminohydroxyphosphoribosylaminopyrimidine deaminase / 5-amino-6-(5-phosphoribosylamino)uracil reductase: ribD (C1O28_09650).
3. 5-Amino-6-(5'-phosphoribosylamino)uracil <=> 5-Amino-6-(5'-phospho-D-ribitylamino)uracil. 5-Amino-6-(5'-phospho-D-ribitylamino)uracil + NADP+ <=> 5-Amino-6-(5'-phosphoribosylamino)uracil + NADPH + H+ (R03458, EC 1.1.1.193). Catalysed by diaminohydroxyphosphoribosylaminopyrimidine deaminase / 5-amino-6-(5-phosphoribosylamino)uracil reductase: ribD.
4. 5-Amino-6-(5'-phospho-D-ribitylamino)uracil <=> 5-Amino-6-(1-D-ribitylamino)uracil. Reaction R07280. No gene is listed for this step.
5. New starting compound: D-Ribulose 5-phosphate <=> L-3,4-Dihydroxybutan-2-one 4-phosphate. D-Ribulose 5-phosphate <=> L-3,4-Dihydroxybutan-2-one 4-phosphate + Formate (R07281, EC 4.1.99.12). Catalysed by 3,4-dihydroxy 2-butanone 4-phosphate synthase / GTP cyclohydrolase II: C1O28_09660.
6. 5-Amino-6-(1-D-ribitylamino)uracil + L-3,4-Dihydroxybutan-2-one 4-phosphate <=> 6,7-Dimethyl-8-(D-ribityl)lumazine. 5-Amino-6-(1-D-ribitylamino)uracil + L-3,4-Dihydroxybutan-2-one 4-phosphate <=> 6,7-Dimethyl-8-(D-ribityl)lumazine + 2 H2O + Orthophosphate (R04457, EC 2.5.1.78). Catalysed by 6,7-dimethyl-8-ribityllumazine synthase: C1O28_09665.
7. 6,7-Dimethyl-8-(D-ribityl)lumazine <=> Riboflavin. 2 6,7-Dimethyl-8-(D-ribityl)lumazine <=> Riboflavin + 5-Amino-6-(1-D-ribitylamino)uracil (R00066, EC 2.5.1.9). Catalysed by riboflavin synthase: C1O28_09655.
8. Riboflavin <=> FMN. ATP + Riboflavin <=> ADP + FMN (R00549, EC 2.7.1.26). Catalysed by riboflavin kinase / FMN adenylyltransferase: C1O28_07960.
9. FMN <=> FAD. ATP + FMN <=> Diphosphate + FAD (R00161, EC 2.7.7.2). Catalysed by riboflavin kinase / FMN adenylyltransferase: C1O28_07960.

## Heme biosynthesis, plants and bacteria, glutamate => heme (module M00121, partly present)
1. L-Glutamate <=> L-Glutamyl-tRNA(Glu). tRNA(Glu) + L-Glutamate + ATP <=> L-Glutamyl-tRNA(Glu) + Diphosphate + AMP (R05578, EC 6.1.1.17). Catalysed by glutamyl-tRNA synthetase: C1O28_03920.
2. L-Glutamyl-tRNA(Glu) <=> (S)-4-Amino-5-oxopentanoate. L-Glutamyl-tRNA(Glu) + NADPH + H+ <=> (S)-4-Amino-5-oxopentanoate + tRNA(Glu) + NADP+ (R04109, EC 1.2.1.70). Catalysed by glutamyl-tRNA reductase: C1O28_00570.
3. (S)-4-Amino-5-oxopentanoate <=> 5-Aminolevulinate. 5-Aminolevulinate <=> (S)-4-Amino-5-oxopentanoate (R02272, EC 5.4.3.8). Catalysed by glutamate-1-semialdehyde 2,1-aminomutase: hemL (C1O28_00630).
4. 5-Aminolevulinate <=> Porphobilinogen. 2 5-Aminolevulinate <=> Porphobilinogen + 2 H2O (R00036, EC 4.2.1.24). Catalysed by porphobilinogen synthase: C1O28_00625.
5. Porphobilinogen <=> Hydroxymethylbilane. 4 Porphobilinogen + H2O <=> Hydroxymethylbilane + 4 Ammonia (R00084, EC 2.5.1.61). Catalysed by hydroxymethylbilane synthase: C1O28_00610.
6. Hydroxymethylbilane <=> Uroporphyrinogen III. Hydroxymethylbilane <=> Uroporphyrinogen III + H2O (R03165, EC 4.2.1.75). Catalysed by uroporphyrinogen-III synthase: C1O28_00615.
7. Uroporphyrinogen III <=> Coproporphyrinogen III. Reaction R03197. No gene is listed for this step.
8. Coproporphyrinogen III <=> Protoporphyrinogen IX. Reaction R03220 or R06895. No gene is listed for this step.
9. Protoporphyrinogen IX <=> Protoporphyrin. Protoporphyrinogen IX + 3 Oxygen <=> Protoporphyrin + 3 Hydrogen peroxide (R03222, EC 1.3.3.4). Catalysed by protoporphyrinogen/coproporphyrinogen III oxidase: C1O28_00580.
10. Protoporphyrin <=> Heme. Protoporphyrin + Fe2+ <=> Heme + 2 H+ (R00310, EC 4.98.1.1). Catalysed by protoporphyrin/coproporphyrin ferrochelatase: C1O28_00605.

## Lysine biosynthesis, DAP aminotransferase pathway, aspartate => lysine (module M00527, partly present)
1. L-Aspartate <=> 4-Phospho-L-aspartate. Reaction R00480 (C1O28_09855), as in step 1 of module M00018.
2. 4-Phospho-L-aspartate <=> L-Aspartate 4-semialdehyde. Reaction R02291 (C1O28_09850), as in step 2 of module M00018.
3. L-Aspartate 4-semialdehyde <=> (2S,4S)-4-Hydroxy-2,3,4,5-tetrahydrodipicolinate. L-Aspartate 4-semialdehyde + Pyruvate <=> (2S,4S)-4-Hydroxy-2,3,4,5-tetrahydrodipicolinate + H2O (R10147, EC 4.3.3.7). Catalysed by 4-hydroxy-tetrahydrodipicolinate synthase: dapA (C1O28_04160), C1O28_05950, C1O28_12570.
4. (2S,4S)-4-Hydroxy-2,3,4,5-tetrahydrodipicolinate <=> 2,3,4,5-Tetrahydrodipicolinate. 2,3,4,5-Tetrahydrodipicolinate + NAD+ + H2O <=> (2S,4S)-4-Hydroxy-2,3,4,5-tetrahydrodipicolinate + NADH + H+ (R04198, EC 1.17.1.8). Catalysed by 4-hydroxy-tetrahydrodipicolinate reductase: C1O28_04125. Alternatively: 2,3,4,5-Tetrahydrodipicolinate + NADP+ + H2O <=> (2S,4S)-4-Hydroxy-2,3,4,5-tetrahydrodipicolinate + NADPH + H+ (R04199, EC 1.17.1.8). Catalysed by 4-hydroxy-tetrahydrodipicolinate reductase: C1O28_04125.
5. 2,3,4,5-Tetrahydrodipicolinate <=> LL-2,6-Diaminoheptanedioate. Reaction R07613. No gene is listed for this step.
6. LL-2,6-Diaminoheptanedioate <=> meso-2,6-Diaminoheptanedioate (R02735, EC 5.1.1.7). Catalysed by diaminopimelate epimerase: C1O28_04215.
7. meso-2,6-Diaminoheptanedioate <=> L-Lysine. meso-2,6-Diaminoheptanedioate <=> L-Lysine + CO2 (R00451, EC 4.1.1.20). Catalysed by diaminopimelate decarboxylase: lysA (C1O28_08305).

## Menaquinone biosynthesis, chorismate (+ polyprenyl-PP) => menaquinol (module M00116, partly present)
1. Chorismate <=> Isochorismate (R01717, EC 5.4.4.2). Catalysed by menaquinone-specific isochorismate synthase: C1O28_10680.
2. Isochorismate <=> 2-Succinyl-5-enolpyruvyl-6-hydroxy-3-cyclohexene-1-carboxylate. Isochorismate + 2-Oxoglutarate <=> 2-Succinyl-5-enolpyruvyl-6-hydroxy-3-cyclohexene-1-carboxylate + CO2 (R08165, EC 2.2.1.9). Catalysed by 2-succinyl-5-enolpyruvyl-6-hydroxy-3-cyclohexene-1-carboxylate synthase: menD (C1O28_10690).
3. 2-Succinyl-5-enolpyruvyl-6-hydroxy-3-cyclohexene-1-carboxylate <=> (1R,6R)-6-Hydroxy-2-succinylcyclohexa-2,4-diene-1-carboxylate. Reaction R08166. No gene is listed for this step.
4. (1R,6R)-6-Hydroxy-2-succinylcyclohexa-2,4-diene-1-carboxylate <=> 2-Succinylbenzoate. 2-Succinylbenzoate + H2O <=> (1R,6R)-6-Hydroxy-2-succinylcyclohexa-2,4-diene-1-carboxylate (R04031, EC 4.2.1.113). Catalysed by o-succinylbenzoate synthase: C1O28_10740.
5. 2-Succinylbenzoate <=> 2-Succinylbenzoyl-CoA. ATP + 2-Succinylbenzoate + CoA <=> AMP + Diphosphate + 2-Succinylbenzoyl-CoA (R04030, EC 6.2.1.26). Catalysed by o-succinylbenzoate---CoA ligase: C1O28_10710.
6. 2-Succinylbenzoyl-CoA <=> 1,4-Dihydroxy-2-naphthoyl-CoA. 2-Succinylbenzoyl-CoA <=> 1,4-Dihydroxy-2-naphthoyl-CoA + H2O (R07263, EC 4.1.3.36). Catalysed by naphthoate synthase: C1O28_10715.
7. 1,4-Dihydroxy-2-naphthoyl-CoA <=> 1,4-Dihydroxy-2-naphthoate. Reaction R07262. No gene is listed for this step.
8. 1,4-Dihydroxy-2-naphthoate + all-trans-Polyprenyl diphosphate <=> Demethylmenaquinol. all-trans-Polyprenyl diphosphate + 1,4-Dihydroxy-2-naphthoate <=> Demethylmenaquinol + Diphosphate + CO2 (R10757, EC 2.5.1.74). Catalysed by 1,4-dihydroxy-2-naphthoate polyprenyltransferase: C1O28_10705.
9. Demethylmenaquinol <=> Menaquinol. Demethylmenaquinol + S-Adenosyl-L-methionine <=> Menaquinol + S-Adenosyl-L-homocysteine (R09736, EC 2.1.1.163). Catalysed by demethylmenaquinone methyltransferase / 2-methoxy-6-polyprenyl-1,4-benzoquinol methylase: C1O28_10675.

## Shikimate pathway, phosphoenolpyruvate + erythrose-4P => chorismate (module M00022, partly present)
1. Phosphoenolpyruvate + D-Erythrose 4-phosphate <=> 2-Dehydro-3-deoxy-D-arabino-heptonate 7-phosphate. Phosphoenolpyruvate + D-Erythrose 4-phosphate + H2O <=> 2-Dehydro-3-deoxy-D-arabino-heptonate 7-phosphate + Orthophosphate (R01826, EC 2.5.1.54). Catalysed by 3-deoxy-7-phosphoheptulonate synthase: C1O28_04810.
2. 2-Dehydro-3-deoxy-D-arabino-heptonate 7-phosphate <=> 3-Dehydroquinate. 2-Dehydro-3-deoxy-D-arabino-heptonate 7-phosphate <=> 3-Dehydroquinate + Orthophosphate (R03083, EC 4.2.3.4). Catalysed by 3-dehydroquinate synthase: C1O28_05260.
3. 3-Dehydroquinate <=> 3-Dehydroshikimate. 3-Dehydroquinate <=> 3-Dehydroshikimate + H2O (R03084, EC 4.2.1.10). Catalysed by 3-dehydroquinate dehydratase II: aroQ (C1O28_03130).
4. 3-Dehydroshikimate <=> Shikimate. Reaction R02413. No gene is listed for this step.
5. Shikimate <=> Shikimate 3-phosphate. ATP + Shikimate <=> ADP + Shikimate 3-phosphate (R02412, EC 2.7.1.71). Catalysed by shikimate kinase: C1O28_05255.
6. Shikimate 3-phosphate <=> 5-O-(1-Carboxyvinyl)-3-phosphoshikimate. Phosphoenolpyruvate + Shikimate 3-phosphate <=> Orthophosphate + 5-O-(1-Carboxyvinyl)-3-phosphoshikimate (R03460, EC 2.5.1.19). Catalysed by 3-phosphoshikimate 1-carboxyvinyltransferase: aroA (C1O28_08920).
7. 5-O-(1-Carboxyvinyl)-3-phosphoshikimate <=> Chorismate. 5-O-(1-Carboxyvinyl)-3-phosphoshikimate <=> Chorismate + Orthophosphate (R01714, EC 4.2.3.5). Catalysed by chorismate synthase: C1O28_05250.

## Trehalose biosynthesis, D-glucose-1P => trehalose (module M00565, partly present)
1. D-Glucose 1-phosphate <=> ADP-glucose. ATP + D-Glucose 1-phosphate <=> Diphosphate + ADP-glucose (R00948, EC 2.7.7.27). Catalysed by glucose-1-phosphate adenylyltransferase: C1O28_05705.
2. ADP-glucose <=> Amylose. Reaction R02421. No gene is listed for this step.
3. Amylose <=> Starch (R02110, EC 2.4.1.18). Catalysed by 1,4-alpha-glucan branching enzyme: C1O28_06660.
4. Starch <=> Maltodextrin. Starch + n H2O <=> (n+1) Maltodextrin (R11261, EC 3.2.1.68). Catalysed by isoamylase: glgX (C1O28_00245), glgX (C1O28_05780).
5. Maltodextrin <=> 1-alpha-D-[(1->4)-alpha-D-Glucosyl](n-1)-alpha-D-glucopyranoside (R01824, EC 5.4.99.15). Catalysed by (1->4)-alpha-D-glucan 1-alpha-D-glucosylmutase: treY (C1O28_05785).
6. 1-alpha-D-[(1->4)-alpha-D-Glucosyl](n-1)-alpha-D-glucopyranoside <=> alpha,alpha-Trehalose. 1-alpha-D-[(1->4)-alpha-D-Glucosyl](n-1)-alpha-D-glucopyranoside + H2O <=> alpha,alpha-Trehalose + Maltodextrin (R11256, EC 3.2.1.141). Catalysed by maltooligosyltrehalose trehalohydrolase: treZ (C1O28_05790).

## Tryptophan biosynthesis, chorismate => tryptophan (module M00023, partly present)
1. Chorismate <=> Anthranilate. Reaction R00985 or R00986. No gene is listed for this step.
2. Anthranilate <=> N-(5-Phospho-D-ribosyl)anthranilate. N-(5-Phospho-D-ribosyl)anthranilate + Diphosphate <=> Anthranilate + 5-Phospho-alpha-D-ribose 1-diphosphate (R01073, EC 2.4.2.18). Catalysed by anthranilate phosphoribosyltransferase: trpD (C1O28_05000).
3. N-(5-Phospho-D-ribosyl)anthranilate <=> 1-(2-Carboxyphenylamino)-1-deoxy-D-ribulose 5-phosphate (R03509, EC 5.3.1.24). Catalysed by phosphoribosyl isomerase A: C1O28_04265.
4. 1-(2-Carboxyphenylamino)-1-deoxy-D-ribulose 5-phosphate <=> Indoleglycerol phosphate. 1-(2-Carboxyphenylamino)-1-deoxy-D-ribulose 5-phosphate <=> Indoleglycerol phosphate + CO2 + H2O (R03508, EC 4.1.1.48). Catalysed by indole-3-glycerol phosphate synthase: C1O28_05415.
5. Indoleglycerol phosphate <=> L-Tryptophan. L-Serine + Indoleglycerol phosphate <=> L-Tryptophan + D-Glyceraldehyde 3-phosphate + H2O (R02722, EC 4.2.1.20). Catalysed by tryptophan synthase alpha chain: C1O28_05425; tryptophan synthase beta chain: trpB (C1O28_05420).

## Glyoxylate cycle (module M00012, partly present)
1. Acetyl-CoA + Oxaloacetate <=> Citrate. Citrate + CoA <=> Acetyl-CoA + H2O + Oxaloacetate (R00351, EC 2.3.3.1, 2.3.3.5). Catalysed by citrate synthase: C1O28_08425; 2-methylcitrate synthase: C1O28_06435.
2. Citrate <=> cis-Aconitate. Citrate <=> cis-Aconitate + H2O (R01325, EC 4.2.1.3). Catalysed by aconitate hydratase: acnA (C1O28_06035).
3. cis-Aconitate <=> Isocitrate. Isocitrate <=> cis-Aconitate + H2O (R01900, EC 4.2.1.3). Catalysed by aconitate hydratase: acnA.
4. Isocitrate <=> Glyoxylate. Reaction R00479. No gene is listed for this step.
5. Acetyl-CoA + Glyoxylate => (S)-Malate. Reaction R00472 or R00473 then R10612. No gene is listed for this step.
6. (S)-Malate <=> Oxaloacetate. (S)-Malate + NAD+ <=> Oxaloacetate + NADH + H+ (R00342, EC 1.1.1.37). Catalysed by malate dehydrogenase: C1O28_11565.

## Pantothenate biosynthesis, valine/L-aspartate => pantothenate (module M00119, partly present)
1. L-Valine <=> 3-Methyl-2-oxobutanoic acid. Reaction R01214 (C1O28_03835), as in step 5 of module M00019.
2. 3-Methyl-2-oxobutanoic acid <=> 2-Dehydropantoate. 5,10-Methylenetetrahydrofolate + 3-Methyl-2-oxobutanoic acid + H2O <=> Tetrahydrofolate + 2-Dehydropantoate (R01226, EC 2.1.2.11). Catalysed by 3-methyl-2-oxobutanoate hydroxymethyltransferase: panB (C1O28_06190).
3. 2-Dehydropantoate <=> (R)-Pantoate. (R)-Pantoate + NADP+ <=> 2-Dehydropantoate + NADPH + H+ (R02472, EC 1.1.1.169). Catalysed by 2-dehydropantoate 2-reductase: C1O28_07980.
4. New starting compound: L-Aspartate <=> beta-Alanine. Reaction R00489. No gene is listed for this step.
5. (R)-Pantoate + beta-Alanine <=> Pantothenate. ATP + (R)-Pantoate + beta-Alanine <=> AMP + Diphosphate + Pantothenate (R02473, EC 6.3.2.1). Catalysed by pantoate--beta-alanine ligase: C1O28_11395.

## Phenylalanine biosynthesis, chorismate => phenylpyruvate => phenylalanine (module M00024, partly present)
1. Chorismate <=> Prephenate (R01715, EC 5.4.99.5). Catalysed by chorismate mutase: C1O28_12625; chorismate mutase: aroQ (C1O28_00845).
2. Prephenate <=> Phenylpyruvate. Prephenate <=> Phenylpyruvate + H2O + CO2 (R01373, EC 4.2.1.51). Catalysed by prephenate dehydratase: C1O28_01310.
3. Phenylpyruvate <=> L-Phenylalanine. L-Phenylalanine + 2-Oxoglutarate <=> Phenylpyruvate + L-Glutamate (R00694, EC 2.6.1.1, 2.6.1.9). Catalysed by aspartate aminotransferase: C1O28_01950, C1O28_10490; histidinol-phosphate aminotransferase: C1O28_04250, hisC.

## Further reactions
* OPC8-CoA <=> trans-2-Enoyl-OPC8-CoA. OPC8-CoA + FAD <=> trans-2-Enoyl-OPC8-CoA + FADH2 (R07888, EC 1.3.3.6). Catalysed by acyl-CoA oxidase: C1O28_11570.
* OPC6-CoA <=> trans-2-Enoyl-OPC6-CoA. OPC6-CoA + FAD <=> trans-2-Enoyl-OPC6-CoA + FADH2 (R07892, EC 1.3.3.6). Catalysed by acyl-CoA oxidase: C1O28_11570.
* OPC4-CoA <=> trans-2-Enoyl-OPC4-CoA. OPC4-CoA + FAD <=> trans-2-Enoyl-OPC4-CoA + FADH2 (R07896, EC 1.3.3.6). Catalysed by acyl-CoA oxidase: C1O28_11570.
* Acetyl-CoA <=> Acetoacetyl-CoA. 2 Acetyl-CoA <=> CoA + Acetoacetyl-CoA (R00238, EC 2.3.1.9). Catalysed by acetyl-CoA C-acetyltransferase: C1O28_03035.
* Chorismate <=> 2-Amino-2-deoxyisochorismate. 2-Amino-2-deoxyisochorismate + L-Glutamate <=> Chorismate + L-Glutamine (R08956, EC 2.6.1.86). Catalysed by 2-amino-4-deoxychorismate synthase: C1O28_10550.
* 2-Phosphoglycolate <=> Glycolate. 2-Phosphoglycolate + H2O <=> Glycolate + Orthophosphate (R01334, EC 3.1.3.18). Catalysed by phosphoglycolate phosphatase: C1O28_13285.
* Glycolate + Oxygen <=> Glyoxylate + Hydrogen peroxide (R00475, EC 1.1.3.15). Catalysed by glycolate dehydrogenase FAD-linked subunit: C1O28_05025.
* Hydrogen peroxide <=> Oxygen. 2 Hydrogen peroxide <=> Oxygen + 2 H2O (R00009, EC 1.11.1.6). Catalysed by catalase: C1O28_12490.
* Glyoxylate + L-Glutamate <=> 2-Oxoglutarate + Glycine. Glycine + 2-Oxoglutarate <=> Glyoxylate + L-Glutamate (R00372, EC 2.6.1.-). Catalysed by 2-aminoadipate transaminase: C1O28_13615.
* Glycine <=> L-Serine. 5,10-Methylenetetrahydrofolate + Glycine + H2O <=> Tetrahydrofolate + L-Serine (R00945, EC 2.1.2.1). Catalysed by glycine hydroxymethyltransferase: C1O28_02335.
* Glycine <=> Ammonia. Glycine + Tetrahydrofolate + NAD+ <=> 5,10-Methylenetetrahydrofolate + Ammonia + CO2 + NADH + H+ (R01221, EC 1.4.1.27). Catalysed by glycine cleavage system P protein (glycine dehydrogenase): gcvP (C1O28_08500); dihydrolipoyl dehydrogenase: lpdA (C1O28_06120), lpdA (C1O28_12900); glycine cleavage system T protein (aminomethyltransferase): gcvT (C1O28_08510); glycine cleavage system H protein: gcvH (C1O28_08505).
* 2-Methoxy-6-all-trans-polyprenyl-1,4-benzoquinol <=> 5-Methoxy-2-methyl-3-(all-trans-polyprenyl)benzene-1,4-diol. S-Adenosyl-L-methionine + 2-Methoxy-6-all-trans-polyprenyl-1,4-benzoquinol <=> S-Adenosyl-L-homocysteine + 5-Methoxy-2-methyl-3-(all-trans-polyprenyl)benzene-1,4-diol (R09737, EC 2.1.1.201). Catalysed by demethylmenaquinone methyltransferase / 2-methoxy-6-polyprenyl-1,4-benzoquinol methylase: C1O28_10675.
* D-Fructose 6-phosphate <=> D-Mannose 6-phosphate. D-Mannose 6-phosphate <=> D-Fructose 6-phosphate (R00772, EC 5.3.1.8). Catalysed by mannose-6-phosphate isomerase: manA (C1O28_09095).
* D-Mannose 6-phosphate <=> D-Mannose 1-phosphate (R01818, EC 5.4.2.8). Catalysed by phosphomannomutase: C1O28_09300.
* D-Mannose 1-phosphate <=> GDP-mannose. GTP + D-Mannose 1-phosphate <=> Diphosphate + GDP-mannose (R00885, EC 2.7.7.13). Catalysed by mannose-1-phosphate guanylyltransferase: C1O28_09355.
* L-Galactose <=> L-Galactono-1,4-lactone. L-Galactose + NAD+ <=> L-Galactono-1,4-lactone + NADH + H+ (R07675, EC 1.1.1.122). Catalysed by D-threo-aldose 1-dehydrogenase: C1O28_11135.
* Anthraniloyl-CoA <=> 2-Methylquinolin-4-ol. Anthraniloyl-CoA + 2 Malonyl-CoA <=> 2-Methylquinolin-4-ol + 3 CO2 + 3 CoA (R12049, EC 2.3.1.-). Catalysed by acyl carrier protein: C1O28_07105.
* Indoleglycerol phosphate <=> Indole. Indoleglycerol phosphate <=> Indole + D-Glyceraldehyde 3-phosphate (R02340, EC 4.2.1.20). Catalysed by tryptophan synthase alpha chain: C1O28_05425; tryptophan synthase beta chain: trpB.
* L-Methionine <=> S-Adenosyl-L-methionine. Orthophosphate + Diphosphate + S-Adenosyl-L-methionine <=> ATP + L-Methionine + H2O (R00177, EC 2.5.1.6). Catalysed by S-adenosylmethionine synthetase: C1O28_05360.
* L-4-Hydroxyphenylglycine + L-Arginine + L-Serine <=> Nocardicin G. 5 ATP + 3 L-4-Hydroxyphenylglycine + L-Arginine + L-Serine + H2O <=> 5 AMP + 5 Diphosphate + Nocardicin G + L-4-Hydroxyphenylglycyl-L-arginine (R10880). Catalysed by MbtH protein: C1O28_04530.
* L-Arogenate <=> L-Phenylalanine. L-Arogenate <=> L-Phenylalanine + H2O + CO2 (R00691, EC 4.2.1.51). Catalysed by prephenate dehydratase: C1O28_01310.
* trans,trans-Farnesyl diphosphate <=> di-trans,poly-cis-Undecaprenyl diphosphate. trans,trans-Farnesyl diphosphate + 8 Isopentenyl diphosphate <=> di-trans,poly-cis-Undecaprenyl diphosphate + 8 Diphosphate (R06447, EC 2.5.1.31). Catalysed by undecaprenyl diphosphate synthase: C1O28_07265.
* Acyl-carrier protein + Malonyl-CoA <=> Malonyl-[acyl-carrier protein]. Malonyl-CoA + Acyl-carrier protein <=> CoA + Malonyl-[acyl-carrier protein] (R01626, EC 2.3.1.39). Catalysed by [acyl-carrier-protein] S-malonyltransferase: C1O28_07095.
* Ultra-long-chain mono-unsaturated trans-2-enoyl-[acyl-carrier protein] <=> Ultra-long-chain mono-unsaturated acyl-[acyl-carrier protein]. Ultra-long-chain mono-unsaturated acyl-[acyl-carrier protein] + NAD+ <=> Ultra-long-chain mono-unsaturated trans-2-enoyl-[acyl-carrier protein] + NADH + H+ (R13269, EC 1.3.1.118). Catalysed by meromycolic acid enoyl-[acyl-carrier protein] reductase: C1O28_11900.
* Ultra-long-chain di-unsaturated trans-2-enoyl-[acyl-carrier protein] <=> Ultra-long-chain di-unsaturated acyl-[acyl-carrier protein]. Ultra-long-chain di-unsaturated acyl-[acyl-carrier protein] + NAD+ <=> Ultra-long-chain di-unsaturated trans-2-enoyl-[acyl-carrier protein] + NADH + H+ (R13273, EC 1.3.1.118). Catalysed by meromycolic acid enoyl-[acyl-carrier protein] reductase: C1O28_11900.
* Acetyl-CoA <=> Malonyl-CoA. ATP + Acetyl-CoA + HCO3- <=> ADP + Orthophosphate + Malonyl-CoA (R00742, EC 6.4.1.2). Catalysed by acetyl-CoA/propionyl-CoA/long-chain acyl-CoA carboxylase, biotin carboxylase, biotin carboxyl carrier protein: C1O28_09285.
* Acetate <=> Acetyl-CoA. ATP + Acetate + CoA <=> AMP + Diphosphate + Acetyl-CoA (R00235, EC 6.2.1.1). Catalysed by acetyl-CoA synthetase: acs (C1O28_09775), acs (C1O28_12925), C1O28_13950.
* cis-beta-D-Glucosyl-2-hydroxycinnamate <=> cis-2-Hydroxycinnamate. cis-beta-D-Glucosyl-2-hydroxycinnamate + H2O <=> cis-2-Hydroxycinnamate + D-Glucose (R04998, EC 3.2.1.21). Catalysed by beta-glucosidase: C1O28_01220.
